AGORA2 Escherichia coli DEC14A: Propanoate metabolism
Organism: Escherichia coli DEC14A
15 reactions and 30 genes.

- 2-Hydroxybutyrate + NAD+ <=> 2-Oxobutanoate + H+ + NADH in the cytosol. 2-Hydroxybutyrate:NAD+ Oxidoreductase (EC 1.1.1.27), encoded by BE34_RS04465.
- 2-Oxobutanoate + CoA => Formate + Propanoyl-CoA in the cytosol. 2-Oxobutanoate formate lyase (EC 2.3.1.54), encoded by (BE34_RS18240 or BE34_RS04005 or BE34_RS06850 or BE34_RS25240) or BE34_RS06850.
- H2O + Oxaloacetate + Propanoyl-CoA => 2-methylcitrate(3-) + CoA + H+ in the cytosol. 2-Methylcitrate Synthase (EC 2.3.3.5), encoded by (BE34_RS20445 or WP_001285908.1) or BE34_RS02355.
- 2-methylcitrate(3-) => (Z)-but-2-ene-1,2,3-tricarboxylate + H2O in the cytosol. 2-methylcitrate dehydratase (EC 4.2.1.79), encoded by BE34_RS20440 or WP_001275861.1.
- (Z)-but-2-ene-1,2,3-tricarboxylate + H2O => (2S,3R)-3-hydroxybutane-1,2,3-tricarboxylate in the cytosol. 2-methylisocitrate dehydratase (EC 4.2.1.99), no gene assigned.
- (2S,3R)-3-hydroxybutane-1,2,3-tricarboxylate <=> Pyruvate + Succinate in the cytosol. methylisocitrate lyase (EC 4.1.3.30), encoded by WP_000052202.1 or BE34_RS20450.
- Malonyl-CoA + Pyruvate <=> Acetyl-CoA + Oxaloacetate in the cytosol. Malonyl CoA pyruvate carboxytransferase, encoded by BE34_RS01195.
- (S)-methylmalonyl-CoA(5-) + Pyruvate <=> Oxaloacetate + Propanoyl-CoA in the cytosol. S 2 Methyl 3 oxopropanoyl CoA pyruvate carboxyltransferase, encoded by BE34_RS01195.
- phosphate + Propanoyl-CoA => CoA + Propanoyl phosphate in the cytosol. Phosphate acetyltransferase (EC 2.3.1.8), encoded by BE34_RS10870 or WP_000086722.1 or WP_000582978.1.
- ADP + Propanoyl phosphate <=> ATP + Propionate in the cytosol. Propionate kinase (EC 2.7.2.1), encoded by (BE34_RS10875 or WP_000095707.1 or BE34_RS06845) or (WP_001297162.1 or BE34_RS06845) or (WP_001297162.1 or BE34_RS06845).
- ATP + CoA + Propionate => ADP + phosphate + Propanoyl-CoA in the cytosol. Acetate Coenzyme A Ligase (ADP-Forming) (EC 6.2.1.13), encoded by (WP_000078239.1 or BE34_RS02060) and unknown gene.
- 3-hydroxypropionate + NAD+ <=> H+ + 3-oxopropanoate + NADH in the cytosol. 3-Hydroxypropionate Dehydrogenase (EC 1.1.1.59), encoded by BE34_RS14745.
- CoA + 3-oxopropanoate + NADP+ <=> H+ + Malonyl-CoA + NADPH in the cytosol. 3-Oxopropanoate:NADP+ oxidoreductase (decarboxylating, CoA-acetylating), encoded by WP_000799956.1 or WP_001289162.1 or BE34_RS05355.
- Acetoacetate + ATP + CoA => Acetoacetyl-CoA + AMP + Diphosphate in the cytosol. Acetoacetyl Coenzyme A:Acetate Coa-Transferase (EC 6.2.1.16), encoded by (WP_001295492.1 or BE34_RS13425) and unknown gene.
- Succinyl-CoA <=> (R)-methylmalonyl-CoA(5-) in the cytosol. Methylmalonyl-CoA mutase (EC 5.4.99.2), encoded by BE34_RS08075 or WP_000064248.1.

Genes: BE34_RS04465, BE34_RS14745, WP_001295492.1, BE34_RS13425, WP_000078239.1, BE34_RS02060, BE34_RS01195, BE34_RS20440, WP_001275861.1, WP_000052202.1, BE34_RS20450, BE34_RS20445, WP_001285908.1, BE34_RS02355, BE34_RS08075, WP_000064248.1, WP_000799956.1, WP_001289162.1, BE34_RS05355, BE34_RS18240, BE34_RS04005, BE34_RS06850, BE34_RS25240, BE34_RS10875, WP_000095707.1, BE34_RS06845, WP_001297162.1, BE34_RS10870, WP_000086722.1, WP_000582978.1